Nicotinate and nicotinamide metabolism in an organism or community that the file does not name
Subsystem of SRR9219822.asm1 (Gibbons-Lab/2021_microbiome_course_data), a genome-scale metabolic model of an organism or community that the file does not name. It holds 3 reactions and 2 genes.
The model file names no subsystems; reactions are grouped by the subsystem or pathway that their identifiers have in BiGG, VMH, KEGG or MetaCyc, so a group may be only a fragment of its pathway.

- L-Aspartate + Nicotinamide adenine dinucleotide => 2 H+ + Iminoaspartate + Nicotinamide adenine dinucleotide - reduced in the cytosol. L-aspartate oxidase (EC 1.4.1.21), encoded by k141_307_55.
- L-Aspartate + Nicotinamide adenine dinucleotide phosphate => 2 H+ + Iminoaspartate + Nicotinamide adenine dinucleotide phosphate - reduced in the cytosol. L-aspartate oxidase (EC 1.4.1.21), encoded by k141_307_55.
- H+ + Nicotinate + 5-Phospho-alpha-D-ribose 1-diphosphate <=> Nicotinate D-ribonucleotide + Diphosphate in the cytosol. NAPRTase (rev) (EC 2.4.2.11), encoded by k141_22_23.